# Biosynthesis of cofactors - Tenericutes bacterium MO-XQ
KEGG pathway tbm01240
Organism: Tenericutes bacterium MO-XQ (Prokaryotes > Bacteria > Mycoplasmatota > unclassified Tenericutes)
The steps and any description are KEGG's general ones. This genome's genes are matched to them by orthology.
Class: Pathway map

C1-unit interconversion, prokaryotes (module M00140, complete in this genome)
Step 1: Tetrahydrofolate => 5,10-Methylenetetrahydrofolate. 5,10-Methylenetetrahydrofolate + Glycine + H2O <=> Tetrahydrofolate + L-Serine (R00945, EC 2.1.2.1). Catalysed by glycine hydroxymethyltransferase: glyA (BK010_00980).
Step 2: 5,10-Methylenetetrahydrofolate <=> 5,10-Methenyltetrahydrofolate. 5,10-Methylenetetrahydrofolate + NADP+ <=> 5,10-Methenyltetrahydrofolate + NADPH (R01220, EC 1.5.1.5). Catalysed by methylenetetrahydrofolate dehydrogenase (NADP+) / methenyltetrahydrofolate cyclohydrolase: BK010_00965.
Step 3: 5,10-Methenyltetrahydrofolate <=> 10-Formyltetrahydrofolate. 5,10-Methenyltetrahydrofolate + H2O <=> 10-Formyltetrahydrofolate + H+ (R01655, EC 3.5.4.9). Catalysed by methylenetetrahydrofolate dehydrogenase (NADP+) / methenyltetrahydrofolate cyclohydrolase: BK010_00965.
Step 4: 10-Formyltetrahydrofolate => Tetrahydrofolate. Tetrahydrofolate + Formate + ATP <=> ADP + Orthophosphate + 10-Formyltetrahydrofolate (R00943, EC 6.3.4.3). Catalysed by formate--tetrahydrofolate ligase: BK010_00960.

Pimeloyl-ACP biosynthesis, BioC-BioH pathway, malonyl-ACP => pimeloyl-ACP (module M00572, partly present)
Step 1: Malonyl-[acyl-carrier protein] => Malonyl-[acp] methyl ester. Reaction R09543. No gene is listed for this step.
Step 2: Malonyl-[acp] methyl ester => 3-Ketoglutaryl-[acp] methyl ester. Malonyl-[acp] methyl ester + Malonyl-[acyl-carrier protein] <=> 3-Ketoglutaryl-[acp] methyl ester + CO2 + Acyl-carrier protein (R10115, EC 2.3.1.179). Catalysed by 3-oxoacyl-[acyl-carrier-protein] synthase II: BK010_03810.
Step 3: 3-Ketoglutaryl-[acp] methyl ester => 3-Hydroxyglutaryl-[acp] methyl ester. 3-Ketoglutaryl-[acp] methyl ester + NADPH + H+ <=> 3-Hydroxyglutaryl-[acp] methyl ester + NADP+ (R10116, EC 1.1.1.100). Catalysed by 3-oxoacyl-[acyl-carrier protein] reductase: BK010_03805, BK010_05280.
Step 4: 3-Hydroxyglutaryl-[acp] methyl ester => Enoylglutaryl-[acp] methyl ester. 3-Hydroxyglutaryl-[acp] methyl ester <=> Enoylglutaryl-[acp] methyl ester + H2O (R10117, EC 4.2.1.59). Catalysed by 3-hydroxyacyl-[acyl-carrier-protein] dehydratase: BK010_03815.
Step 5: Enoylglutaryl-[acp] methyl ester => Glutaryl-[acp] methyl ester. Reaction R10118. No gene is listed for this step.
Step 6: Glutaryl-[acp] methyl ester => 3-Ketopimeloyl-[acp] methyl ester. Glutaryl-[acp] methyl ester + Malonyl-[acyl-carrier protein] <=> 3-Ketopimeloyl-[acp] methyl ester + CO2 + Acyl-carrier protein (R10119, EC 2.3.1.179). Catalysed by 3-oxoacyl-[acyl-carrier-protein] synthase II: BK010_03810.
Step 7: 3-Ketopimeloyl-[acp] methyl ester => 3-Hydroxypimeloyl-[acp] methyl ester. 3-Ketopimeloyl-[acp] methyl ester + NADPH + H+ <=> 3-Hydroxypimeloyl-[acp] methyl ester + NADP+ (R10120, EC 1.1.1.100). Catalysed by 3-oxoacyl-[acyl-carrier protein] reductase: BK010_03805, BK010_05280.
Step 8: 3-Hydroxypimeloyl-[acp] methyl ester => Enoylpimeloyl-[acp] methyl ester. 3-Hydroxypimeloyl-[acp] methyl ester <=> Enoylpimeloyl-[acp] methyl ester + H2O (R10121, EC 4.2.1.59). Catalysed by 3-hydroxyacyl-[acyl-carrier-protein] dehydratase: BK010_03815.
Step 9: Enoylpimeloyl-[acp] methyl ester => Pimeloyl-[acyl-carrier protein] methyl ester. Reaction R10122. No gene is listed for this step.
Step 10: Pimeloyl-[acyl-carrier protein] methyl ester => Pimeloyl-[acyl-carrier protein]. Reaction R09725. No gene is listed for this step.

Adenine ribonucleotide biosynthesis, IMP => ADP,ATP (module M00049, partly present)
Step 1: IMP => N6-(1,2-Dicarboxyethyl)-AMP. GTP + IMP + L-Aspartate <=> GDP + Orthophosphate + N6-(1,2-Dicarboxyethyl)-AMP (R01135, EC 6.3.4.4). Catalysed by adenylosuccinate synthase: BK010_04260.
Step 2: N6-(1,2-Dicarboxyethyl)-AMP => AMP. N6-(1,2-Dicarboxyethyl)-AMP <=> Fumarate + AMP (R01083, EC 4.3.2.2). Catalysed by adenylosuccinate lyase: BK010_04265.
Step 3: AMP => ADP. ATP + AMP <=> 2 ADP (R00127, EC 2.7.4.3). Catalysed by adenylate kinase: BK010_01305.
Step 4: ADP => ATP. Reaction R00331. No gene is listed for this step.

Pyrimidine ribonucleotide biosynthesis, UMP => UDP/UTP,CDP/CTP (module M00052, partly present)
Step 1: UMP <=> UDP. ATP + UMP <=> ADP + UDP (R00158, EC 2.7.4.22). Catalysed by uridylate kinase: BK010_07855.
Step 2: UDP <=> UTP. Reaction R00156. No gene is listed for this step.
Step 3: UTP => CTP. ATP + UTP + Ammonia <=> ADP + Orthophosphate + CTP (R00571, EC 6.3.4.2). Catalysed by CTP synthase: BK010_10185. Alternatively: ATP + UTP + L-Glutamine + H2O <=> ADP + Orthophosphate + CTP + L-Glutamate (R00573, EC 6.3.4.2). Catalysed by CTP synthase: BK010_10185.
Step 4: CTP <=> CDP. Reaction R00570. No gene is listed for this step.

Coenzyme A biosynthesis, pantothenate => CoA (module M00120, partly present)
Step 1: Pantothenate => D-4'-Phosphopantothenate. ATP + Pantothenate <=> ADP + D-4'-Phosphopantothenate (R03018, EC 2.7.1.33). Catalysed by type III pantothenate kinase: BK010_05130.
Step 2: D-4'-Phosphopantothenate => (R)-4'-Phosphopantothenoyl-L-cysteine. Reaction R04230 or R04231. No gene is listed for this step.
Step 3: (R)-4'-Phosphopantothenoyl-L-cysteine => Pantetheine 4'-phosphate. Reaction R03269. No gene is listed for this step.
Step 4: Pantetheine 4'-phosphate => Dephospho-CoA. ATP + Pantetheine 4'-phosphate <=> Diphosphate + Dephospho-CoA (R03035, EC 2.7.7.3). Catalysed by pantetheine-phosphate adenylyltransferase: BK010_03090.
Step 5: Dephospho-CoA => CoA. ATP + Dephospho-CoA <=> ADP + CoA (R00130, EC 2.7.1.24). Catalysed by dephospho-CoA kinase: BK010_02605.

Further reactions
L-Glutamate => L-Glutamyl-tRNA(Glu). tRNA(Glu) + L-Glutamate + ATP <=> L-Glutamyl-tRNA(Glu) + Diphosphate + AMP (R05578, EC 6.1.1.24). Catalysed by nondiscriminating glutamyl-tRNA synthetase: BK010_01540.
Coproporphyrinogen III => Protoporphyrinogen IX. Coproporphyrinogen III + 2 S-Adenosyl-L-methionine <=> Protoporphyrinogen IX + 2 CO2 + 2 L-Methionine + 2 5'-Deoxyadenosine (R06895, EC 1.3.98.3). Catalysed by oxygen-independent coproporphyrinogen III oxidase: BK010_05350.
Protoporphyrinogen IX => Protoporphyrin. Protoporphyrinogen IX + 3 Quinone <=> Protoporphyrin + 3 Hydroquinone (R09489, EC 1.3.5.3). Catalysed by menaquinone-dependent protoporphyrinogen oxidase: BK010_04420.
5-Amino-6-(5'-phospho-D-ribitylamino)uracil => 5-Amino-6-(1-D-ribitylamino)uracil. 5-Amino-6-(5'-phospho-D-ribitylamino)uracil + H2O <=> 5-Amino-6-(1-D-ribitylamino)uracil + Orthophosphate (R07280, EC 3.1.3.104). Catalysed by 5-amino-6-(5-phospho-D-ribitylamino)uracil phosphatase: BK010_02485.
Riboflavin => FMN. ATP + Riboflavin <=> ADP + FMN (R00549, EC 2.7.1.26). Catalysed by riboflavin kinase / FMN adenylyltransferase: BK010_05425.
FMN => FAD. ATP + FMN <=> Diphosphate + FAD (R00161, EC 2.7.7.2). Catalysed by riboflavin kinase / FMN adenylyltransferase: BK010_05425.
Cob(II)yrinate a,c diamide => Adenosyl cobyrinate a,c diamide. 2 ATP + 2 Cob(II)yrinate a,c diamide + [Reduced NADPH---hemoprotein reductase] <=> 2 Triphosphate + 2 Adenosyl cobyrinate a,c diamide + [Oxidized NADPH---hemoprotein reductase] (R12184, EC 2.5.1.17). Catalysed by cob(I)alamin adenosyltransferase: BK010_05570.
L-Formylkynurenine => L-Kynurenine. L-Formylkynurenine + H2O <=> Formate + L-Kynurenine (R01959, EC 3.5.1.9). Catalysed by arylformamidase: BK010_03755.
Nicotinate D-ribonucleotide => Deamino-NAD+. ATP + Nicotinate D-ribonucleotide <=> Diphosphate + Deamino-NAD+ (R03005, EC 2.7.7.18). Catalysed by nicotinate-nucleotide adenylyltransferase: BK010_05850.
Deamino-NAD+ => NAD+. ATP + Deamino-NAD+ + L-Glutamine + H2O <=> AMP + Diphosphate + NAD+ + L-Glutamate (R00257, EC 6.3.5.1). Catalysed by NAD+ synthase (glutamine-hydrolysing): BK010_05855.
D-Fructose 6-phosphate => D-Mannose 6-phosphate. D-Mannose 6-phosphate <=> D-Fructose 6-phosphate (R00772, EC 5.3.1.8). Catalysed by mannose-6-phosphate isomerase: BK010_04645.
Dihydropteroate => Dihydrofolate. ATP + Dihydropteroate + L-Glutamate <=> ADP + Orthophosphate + Dihydrofolate (R02237, EC 6.3.2.12, 6.3.2.17). Catalysed by dihydrofolate synthase / folylpolyglutamate synthase: BK010_05035.
Dihydrofolate <=> Tetrahydrofolate. Tetrahydrofolate + NAD+ <=> Dihydrofolate + NADH + H+ (R00936, EC 1.5.1.3). Catalysed by dihydrofolate reductase: BK010_06410.
Dihydrofolate <=> Tetrahydrofolate. Tetrahydrofolate + NADP+ <=> Dihydrofolate + NADPH + H+ (R00939, EC 1.5.1.3). Catalysed by dihydrofolate reductase: BK010_06410.
D-Glucose 1-phosphate => UDP-glucose. UTP + D-Glucose 1-phosphate <=> Diphosphate + UDP-glucose (R00289, EC 2.7.7.9). Catalysed by UTP--glucose-1-phosphate uridylyltransferase: BK010_00075.
UDP-glucose => UDP-glucuronate. UDP-glucose + H2O + 2 NAD+ <=> UDP-glucuronate + 2 NADH + 2 H+ (R00286, EC 1.1.1.22). Catalysed by UDPglucose 6-dehydrogenase: BK010_04785.
2-Oxo-3-hydroxy-4-phosphobutanoate <=> O-Phospho-4-hydroxy-L-threonine. O-Phospho-4-hydroxy-L-threonine + 2-Oxoglutarate <=> 2-Oxo-3-hydroxy-4-phosphobutanoate + L-Glutamate (R05085, EC 2.6.1.52). Catalysed by phosphoserine aminotransferase: BK010_08340, BK010_08850.
Thiamine => Thiamin diphosphate. ATP + Thiamine <=> AMP + Thiamin diphosphate (R00619, EC 2.7.6.2). Catalysed by thiamine pyrophosphokinase: BK010_06800.
Pimeloyl-[acyl-carrier protein] => 8-Amino-7-oxononanoate. Pimeloyl-[acyl-carrier protein] + L-Alanine <=> 8-Amino-7-oxononanoate + Acyl-carrier protein + CO2 (R10124, EC 2.3.1.47). Catalysed by 8-amino-7-oxononanoate synthase: BK010_01655.
Pimeloyl-CoA => 8-Amino-7-oxononanoate. Pimeloyl-CoA + L-Alanine <=> 8-Amino-7-oxononanoate + CoA + CO2 (R03210, EC 2.3.1.47). Catalysed by 8-amino-7-oxononanoate synthase: BK010_01655.
L-Valine <=> 3-Methyl-2-oxobutanoic acid. L-Valine + 2-Oxoglutarate <=> 3-Methyl-2-oxobutanoic acid + L-Glutamate (R01214, EC 2.6.1.42). Catalysed by branched-chain amino acid aminotransferase: BK010_04975.
3-Aminopropanal => beta-Alanine. 3-Aminopropanal + NAD+ + H2O <=> beta-Alanine + NADH + H+ (R00904, EC 1.2.1.3). Catalysed by aldehyde dehydrogenase (NAD+): BK010_09995.
D-Ribose 5-phosphate + D-Glyceraldehyde 3-phosphate + L-Glutamine => Pyridoxal phosphate. D-Ribose 5-phosphate + D-Glyceraldehyde 3-phosphate + L-Glutamine <=> Pyridoxal phosphate + L-Glutamate + 3 H2O + Orthophosphate (R10089, EC 4.3.3.6). Catalysed by pyridoxal 5'-phosphate synthase pdxS subunit: BK010_10035; pyridoxal 5'-phosphate synthase pdxT subunit: BK010_10040.
2,3-Dimethyl-5-phytylquinol <=> gamma-Tocopherol (R07502, EC 5.5.1.24). Catalysed by tocopherol cyclase: BK010_09890.
2-Methyl-6-phytylquinol <=> delta-Tocopherol (R07503, EC 5.5.1.24). Catalysed by tocopherol cyclase: BK010_09890.
Dihydrofolate <=> Folate. Dihydrofolate + NAD+ <=> Folate + NADH + H+ (R02235, EC 1.5.1.3). Catalysed by dihydrofolate reductase: BK010_06410.
Folate => Tetrahydrofolate. Tetrahydrofolate + 2 NAD+ <=> Folate + 2 NADH + 2 H+ (R00937, EC 1.5.1.3). Catalysed by dihydrofolate reductase: BK010_06410.
Tetrahydrofolate <=> THF-L-glutamate. ATP + Tetrahydrofolate + L-Glutamate <=> ADP + Orthophosphate + THF-L-glutamate (R00942, EC 6.3.2.17). Catalysed by dihydrofolate synthase / folylpolyglutamate synthase: BK010_05035.
Folate => Tetrahydrofolate. Tetrahydrofolate + 2 NADP+ <=> Folate + 2 NADPH + 2 H+ (R00940, EC 1.5.1.3). Catalysed by dihydrofolate reductase: BK010_06410.
Dihydrofolate <=> Folate. Dihydrofolate + NADP+ <=> Folate + NADPH + H+ (R02236, EC 1.5.1.3). Catalysed by dihydrofolate reductase: BK010_06410.
UDP-glucuronate <=> UDP-D-galacturonate (R01385, EC 5.1.3.6). Catalysed by UDP-glucuronate 4-epimerase: BK010_04790.
Enzyme N6-(dihydrolipoyl)lysine <=> Enzyme N6-(lipoyl)lysine. Enzyme N6-(dihydrolipoyl)lysine + NAD+ <=> Enzyme N6-(lipoyl)lysine + NADH + H+ (R07618, EC 1.8.1.4). Catalysed by dihydrolipoyl dehydrogenase: BK010_09825.
L-Methionine => S-Adenosyl-L-methionine. Orthophosphate + Diphosphate + S-Adenosyl-L-methionine <=> ATP + L-Methionine + H2O (R00177, EC 2.5.1.6). Catalysed by S-adenosylmethionine synthetase: BK010_03180, BK010_07630, BK010_10475.
Nicotinate => Nicotinate D-ribonucleotide. Nicotinate D-ribonucleotide + Diphosphate + ADP + Orthophosphate <=> Nicotinate + 5-Phospho-alpha-D-ribose 1-diphosphate + ATP + H2O + H+ (R01724, EC 6.3.4.21). Catalysed by nicotinate phosphoribosyltransferase: BK010_04315.
Cob(I)alamin => Cobamide coenzyme. ATP + Cob(I)alamin <=> Triphosphate + Cobamide coenzyme (R01492, EC 2.5.1.17). Catalysed by cob(I)alamin adenosyltransferase: BK010_05570.
L-Cysteine => [Enzyme]-S-sulfanylcysteine. [Enzyme]-cysteine + L-Cysteine <=> [Enzyme]-S-sulfanylcysteine + L-Alanine (R07460, EC 2.8.1.7). Catalysed by cysteine desulfurase: BK010_06475.
Octanoic acid => [Lipoyl-carrier protein E2]-N6-octanoyl-L-lysine. ATP + Octanoic acid + Lipoyl-carrier protein E2 <=> [Lipoyl-carrier protein E2]-N6-octanoyl-L-lysine + AMP + Diphosphate (R12429, EC 6.3.1.20). Catalysed by lipoate---protein ligase: BK010_05805.
7,8-Dihydrobiopterin => Tetrahydrobiopterin. Tetrahydrobiopterin + NADP+ <=> 7,8-Dihydrobiopterin + NADPH + H+ (R11765, EC 1.5.1.3). Catalysed by dihydrofolate reductase: BK010_06410.
THF-polyglutamate <=> THF-polyglutamate. ATP + THF-polyglutamate(n) + L-Glutamate <=> ADP + Orthophosphate + THF-polyglutamate(n+1) (R04241, EC 6.3.2.17). Catalysed by dihydrofolate synthase / folylpolyglutamate synthase: BK010_05035.

Modules complete in this genome
C1-unit interconversion, prokaryotes (M00140)
Pyridoxal phosphate biosynthesis, R5P + glyceraldehyde-3P + glutamine => pyridoxal-P (M00916)
